A KEGG organism pathway
Organism: Corynebacterium diphtheriae CDCE 8392 (Prokaryotes > Bacteria > Actinomycetota > Corynebacterium)
Projected from a reference pathway through KEGG orthologs, so not all of it need apply to this organism.

Reaction sequence 1
1) ADP => dADP. dADP + Thioredoxin disulfide + H2O <=> Thioredoxin + ADP (R02017, EC 1.17.4.1). Catalysed by ribonucleoside-diphosphate reductase alpha chain: nrdE (CDCE8392_1740); ribonucleoside-diphosphate reductase beta chain: nrdF1 (CDCE8392_1737), nrdF2 (CDCE8392_1812).
2) dADP <=> dATP. ATP + dADP <=> ADP + dATP (R01137, EC 2.7.4.6). Catalysed by nucleoside-diphosphate kinase: ndk (CDCE8392_1678).
3) New starting compound: GDP => dGDP. dGDP + Thioredoxin disulfide + H2O <=> GDP + Thioredoxin (R02019, EC 1.17.4.1). Catalysed by ribonucleoside-diphosphate reductase alpha chain: nrdE; ribonucleoside-diphosphate reductase beta chain: nrdF1, nrdF2.
4) dGDP <=> dGTP. ATP + dGDP <=> ADP + dGTP (R01857, EC 2.7.4.6). Catalysed by nucleoside-diphosphate kinase: ndk.
5) New starting compound: CDP => dCDP. dCDP + Thioredoxin disulfide + H2O <=> Thioredoxin + CDP (R02024, EC 1.17.4.1). Catalysed by ribonucleoside-diphosphate reductase alpha chain: nrdE; ribonucleoside-diphosphate reductase beta chain: nrdF1, nrdF2.
6) dCDP <=> dCTP. ATP + dCDP <=> ADP + dCTP (R02326, EC 2.7.4.6). Catalysed by nucleoside-diphosphate kinase: ndk.
7) New starting compound: UDP <=> dUDP. dUDP + Thioredoxin disulfide + H2O <=> Thioredoxin + UDP (R02018, EC 1.17.4.1). Catalysed by ribonucleoside-diphosphate reductase alpha chain: nrdE; ribonucleoside-diphosphate reductase beta chain: nrdF1, nrdF2.
8) dUDP <=> dUTP. ATP + dUDP <=> ADP + dUTP (R02331, EC 2.7.4.6). Catalysed by nucleoside-diphosphate kinase: ndk.

Reaction sequence 2
1) UDP <=> dUDP. Reaction R02018 (nrdE, nrdF1, nrdF2), as in step 7 of reaction sequence 1.
2) dUDP <=> dUTP. Reaction R02331 (ndk), as in step 8 of reaction sequence 1.
3) dUTP => dUMP. dUTP + H2O <=> dUMP + Diphosphate (R02100, EC 3.6.1.23). Catalysed by dUTP diphosphatase: dut2 (CDCE8392_1318).
4) dUMP => dTMP. dUMP + 5,10-Methylenetetrahydrofolate <=> Dihydrofolate + dTMP (R02101, EC 2.1.1.45). Catalysed by thymidylate synthase: thyA (CDCE8392_0737). Alternatively: 5,10-Methylenetetrahydrofolate + dUMP + NADPH + H+ <=> Tetrahydrofolate + dTMP + NADP+ (R06613, EC 2.1.1.148). Catalysed by thymidylate synthase (FAD): thyX2 (CDCE8392_1384).
5) dTMP => dTDP. ATP + dTMP <=> ADP + dTDP (R02094, EC 2.7.4.9). Catalysed by dTMP kinase: tmk (CDCE8392_0641).
6) dTDP <=> dTTP. ATP + dTDP <=> ADP + dTTP (R02093, EC 2.7.4.6). Catalysed by nucleoside-diphosphate kinase: ndk.

Reaction sequence 3
1) IMP => Xanthosine 5'-phosphate. IMP + NAD+ + H2O <=> Xanthosine 5'-phosphate + NADH + H+ (R01130, EC 1.1.1.205). Catalysed by IMP dehydrogenase: guaB (CDCE8392_0525), CDCE8392_0526.
2) Xanthosine 5'-phosphate => GMP. ATP + Xanthosine 5'-phosphate + Ammonia <=> AMP + Diphosphate + GMP (R01230, EC 6.3.5.2). Catalysed by GMP synthase (glutamine-hydrolysing): guaA (CDCE8392_0539), CDCE8392_1189. Alternatively: ATP + Xanthosine 5'-phosphate + L-Glutamine + H2O <=> AMP + Diphosphate + GMP + L-Glutamate (R01231, EC 6.3.5.2). Catalysed by GMP synthase (glutamine-hydrolysing): guaA, CDCE8392_1189.
3) GMP <=> GDP. ATP + GMP <=> ADP + GDP (R00332, EC 2.7.4.8). Catalysed by guanylate kinase: gmk (CDCE8392_1231).
4) GDP <=> GTP. ATP + GDP <=> ADP + GTP (R00330, EC 2.7.4.6). Catalysed by nucleoside-diphosphate kinase: ndk.

Reaction sequence 4
1) IMP => N6-(1,2-Dicarboxyethyl)-AMP. GTP + IMP + L-Aspartate <=> GDP + Orthophosphate + N6-(1,2-Dicarboxyethyl)-AMP (R01135, EC 6.3.4.4). Catalysed by adenylosuccinate synthase: purA (CDCE8392_1941).
2) N6-(1,2-Dicarboxyethyl)-AMP => AMP. N6-(1,2-Dicarboxyethyl)-AMP <=> Fumarate + AMP (R01083, EC 4.3.2.2). Catalysed by adenylosuccinate lyase: purB (CDCE8392_1818).
3) AMP <=> ADP. ATP + AMP <=> 2 ADP (R00127, EC 2.7.4.3). Catalysed by adenylate kinase: adk (CDCE8392_0486).
4) ADP <=> ATP. ATP + NDP <=> ADP + Nucleoside triphosphate (R00331, EC 2.7.4.6). Catalysed by nucleoside-diphosphate kinase: ndk.

Reaction sequence 5 (genes listed for only part of it)
1) AMP => IMP. Reaction R00181. No gene is listed for this step.
2) IMP => Inosine. IMP + H2O <=> Inosine + Orthophosphate (R01126, EC 3.1.3.5). Catalysed by 5'-nucleotidase: CDCE8392_1589.
3) From the substrate of step 1: AMP => Adenosine. AMP + H2O <=> Adenosine + Orthophosphate (R00183, EC 3.1.3.5). Catalysed by 5'-nucleotidase: CDCE8392_1589.
4) Adenosine => Inosine. Adenosine + H2O <=> Inosine + Ammonia (R01560, EC 3.5.4.4). Catalysed by adenosine deaminase: CDCE8392_0586; purine-nucleoside/S-methyl-5'-thioadenosine phosphorylase / adenosine deaminase: CDCE8392_1501.
5) Inosine <=> Hypoxanthine. Inosine + Orthophosphate <=> Hypoxanthine + alpha-D-Ribose 1-phosphate (R01863, EC 2.4.2.1). Catalysed by purine-nucleoside phosphorylase: deoD (CDCE8392_0226); purine-nucleoside/S-methyl-5'-thioadenosine phosphorylase / adenosine deaminase: CDCE8392_1501.
6) Hypoxanthine => Xanthine. Reaction R01768 or R01769. No gene is listed for this step.
7) Xanthine => Urate. Reaction R02103 or R02107. No gene is listed for this step.

Reaction sequence 6 (genes listed for only part of it)
1) UMP <=> UDP. ATP + UMP <=> ADP + UDP (R00158, EC 2.7.4.22). Catalysed by uridylate kinase: pyrH (CDCE8392_1425).
2) UDP <=> UTP. ATP + UDP <=> ADP + UTP (R00156, EC 2.7.4.6). Catalysed by nucleoside-diphosphate kinase: ndk.
3) UTP => CTP. Reaction R00571 or R00573. No gene is listed for this step.
4) CTP <=> CDP. ATP + CDP <=> ADP + CTP (R00570, EC 2.7.4.6). Catalysed by nucleoside-diphosphate kinase: ndk.

Reaction sequence 7 (genes listed for only part of it)
1) GMP => Guanosine. GMP + H2O <=> Guanosine + Orthophosphate (R01227, EC 3.1.3.5). Catalysed by 5'-nucleotidase: CDCE8392_1589.
2) Guanosine <=> Guanine. Guanosine + Orthophosphate <=> Guanine + alpha-D-Ribose 1-phosphate (R02147, EC 2.4.2.1). Catalysed by purine-nucleoside phosphorylase: deoD; purine-nucleoside/S-methyl-5'-thioadenosine phosphorylase / adenosine deaminase: CDCE8392_1501.
3) Guanine => Xanthine. Reaction R01676. No gene is listed for this step.
4) Xanthine => Urate. Reaction R02103 or R02107. No gene is listed for this step.

Further reactions
- Adenine <=> AMP. AMP + Diphosphate <=> Adenine + 5-Phospho-alpha-D-ribose 1-diphosphate (R00190, EC 2.4.2.7). Catalysed by adenine phosphoribosyltransferase: apt (CDCE8392_1268).
- Hypoxanthine => IMP. IMP + Diphosphate <=> Hypoxanthine + 5-Phospho-alpha-D-ribose 1-diphosphate (R01132, EC 2.4.2.8). Catalysed by hypoxanthine phosphoribosyltransferase: hpt (CDCE8392_1886).
- dGTP => Deoxyguanosine. dGTP + H2O <=> Deoxyguanosine + Triphosphate (R01856, EC 3.1.5.1). Catalysed by dGTPase: dgt (CDCE8392_1599).
- dGMP => Deoxyguanosine. dGMP + H2O <=> Deoxyguanosine + Orthophosphate (R01968, EC 3.1.3.5). Catalysed by 5'-nucleotidase: CDCE8392_1589.
- Deoxyguanosine <=> Guanine. Deoxyguanosine + Orthophosphate <=> Guanine + 2-Deoxy-D-ribose 1-phosphate (R01969, EC 2.4.2.1). Catalysed by purine-nucleoside phosphorylase: deoD.
- Guanine => GMP. GMP + Diphosphate <=> Guanine + 5-Phospho-alpha-D-ribose 1-diphosphate (R01229, EC 2.4.2.8). Catalysed by hypoxanthine phosphoribosyltransferase: hpt.
- dGMP <=> dGDP. ATP + dGMP <=> ADP + dGDP (R02090, EC 2.7.4.8). Catalysed by guanylate kinase: gmk.
- Uracil => UMP. UMP + Diphosphate <=> Uracil + 5-Phospho-alpha-D-ribose 1-diphosphate (R00966, EC 2.4.2.9). Catalysed by uracil phosphoribosyltransferase: upp (CDCE8392_0590); pyrimidine operon attenuation protein / uracil phosphoribosyltransferase: pyrR (CDCE8392_1238).
- UMP => Uridine. UMP + H2O <=> Uridine + Orthophosphate (R00963, EC 3.1.3.5). Catalysed by 5'-nucleotidase: CDCE8392_1589.
- Uridine => Uracil. Uridine + H2O <=> Uracil + D-Ribose (R01080, EC 3.2.2.3). Catalysed by inosine/uridine nucleosidase: iunH (CDCE8392_1651).
- CMP => Cytidine. CMP + H2O <=> Cytidine + Orthophosphate (R00511, EC 3.1.3.5). Catalysed by 5'-nucleotidase: CDCE8392_1589.
- CMP <=> CDP. ATP + CMP <=> ADP + CDP (R00512, EC 2.7.4.25). Catalysed by CMP/dCMP kinase: cmk (CDCE8392_1097).
- Cytidine => Uridine. Cytidine + H2O <=> Uridine + Ammonia (R01878, EC 3.5.4.5). Catalysed by cytidine deaminase: cdd (CDCE8392_1857).
- dUMP => dUDP. ATP + dUMP <=> ADP + dUDP (R02098, EC 2.7.4.9). Catalysed by dTMP kinase: tmk.
- dUMP => Deoxyuridine. dUMP + H2O <=> Deoxyuridine + Orthophosphate (R02102, EC 3.1.3.5). Catalysed by 5'-nucleotidase: CDCE8392_1589.
- dCMP => Deoxycytidine. dCMP + H2O <=> Deoxycytidine + Orthophosphate (R01664, EC 3.1.3.5). Catalysed by 5'-nucleotidase: CDCE8392_1589.
- dCMP <=> dCDP. ATP + dCMP <=> ADP + dCDP (R01665, EC 2.7.4.25). Catalysed by CMP/dCMP kinase: cmk.
- Deoxycytidine => Deoxyuridine. Deoxycytidine + H2O <=> Deoxyuridine + Ammonia (R02485, EC 3.5.4.5). Catalysed by cytidine deaminase: cdd.
- dCTP => dUTP. dCTP + H2O <=> dUTP + Ammonia (R02325, EC 3.5.4.13). Catalysed by dCTP deaminase: dcd (CDCE8392_2051).
- dTMP => Thymidine. dTMP + H2O <=> Thymidine + Orthophosphate (R01569, EC 3.1.3.5). Catalysed by 5'-nucleotidase: CDCE8392_1589.
- Thymidine <=> Thymine. Thymidine + Orthophosphate <=> Thymine + 2-Deoxy-D-ribose 1-phosphate (R01570, EC 2.4.2.4). Catalysed by thymidine phosphorylase: deoA (CDCE8392_1856).
- dTTP => dTMP. dTTP + H2O <=> dTMP + Diphosphate (R11323, EC 3.6.1.-). Catalysed by nucleoside triphosphate pyrophosphatase: maf (CDCE8392_0602).
- Inosine => Hypoxanthine. Inosine + H2O <=> Hypoxanthine + D-Ribose (R01770, EC 3.2.2.1, 3.2.2.2). Catalysed by purine nucleosidase: CDCE8392_2228; inosine/uridine nucleosidase: iunH.
- Adenosine => Adenine. Adenosine + H2O <=> Adenine + D-Ribose (R01245, EC 3.2.2.1). Catalysed by purine nucleosidase: CDCE8392_2228.
- Adenosine <=> Adenine. Adenosine + Orthophosphate <=> Adenine + alpha-D-Ribose 1-phosphate (R01561, EC 2.4.2.1). Catalysed by purine-nucleoside phosphorylase: deoD; purine-nucleoside/S-methyl-5'-thioadenosine phosphorylase / adenosine deaminase: CDCE8392_1501.
- Xanthine => Xanthosine 5'-phosphate. Xanthosine 5'-phosphate + Diphosphate <=> Xanthine + 5-Phospho-alpha-D-ribose 1-diphosphate (R02142, EC 2.4.2.8). Catalysed by hypoxanthine phosphoribosyltransferase: hpt.
- Xanthosine 5'-phosphate => Xanthosine. Xanthosine 5'-phosphate + H2O <=> Xanthosine + Orthophosphate (R02719, EC 3.1.3.5). Catalysed by 5'-nucleotidase: CDCE8392_1589.
- Xanthosine => Xanthine. Xanthosine + H2O <=> Xanthine + D-Ribose (R02143, EC 3.2.2.1). Catalysed by purine nucleosidase: CDCE8392_2228.
- Xanthosine <=> Xanthine. Xanthosine + Orthophosphate <=> Xanthine + alpha-D-Ribose 1-phosphate (R02297, EC 2.4.2.1). Catalysed by purine-nucleoside phosphorylase: deoD.
- ATP => dATP. ATP + Formate <=> dATP + CO2 + H2O (R11634, EC 1.1.98.6). Catalysed by ribonucleoside-triphosphate reductase (formate): CDCE8392_0415.
- GTP => dGTP. GTP + Formate <=> dGTP + CO2 + H2O (R11633, EC 1.1.98.6). Catalysed by ribonucleoside-triphosphate reductase (formate): CDCE8392_0415.
- UTP => UMP. UTP + H2O <=> UMP + Diphosphate (R00662, EC 3.6.1.-). Catalysed by nucleoside triphosphate pyrophosphatase: maf.
- UTP => dUTP. UTP + Formate <=> dUTP + CO2 + H2O (R11635, EC 1.1.98.6). Catalysed by ribonucleoside-triphosphate reductase (formate): CDCE8392_0415.
- CTP => CMP. CTP + H2O <=> CMP + Diphosphate (R00515, EC 3.6.1.-). Catalysed by nucleoside triphosphate pyrophosphatase: maf.
- CTP => dCTP. CTP + Formate <=> dCTP + CO2 + H2O (R11636, EC 1.1.98.6). Catalysed by ribonucleoside-triphosphate reductase (formate): CDCE8392_0415.
- Guanosine => Guanine. Guanosine + H2O <=> Guanine + D-Ribose (R01677, EC 3.2.2.1). Catalysed by purine nucleosidase: CDCE8392_2228.
- XTP => Xanthosine 5'-phosphate. XTP + H2O <=> Xanthosine 5'-phosphate + Diphosphate (R02720, EC 3.6.1.66). Catalysed by XTP/dITP diphosphohydrolase: CDCE8392_1722.
- dIDP <=> dITP. ATP + dIDP <=> ADP + dITP (R03530, EC 2.7.4.6). Catalysed by nucleoside-diphosphate kinase: ndk.
- dITP => 2'-Deoxyinosine 5'-phosphate. dITP + H2O <=> 2'-Deoxyinosine 5'-phosphate + Diphosphate (R03531, EC 3.6.1.66). Catalysed by XTP/dITP diphosphohydrolase: CDCE8392_1722.
- 2'-Deoxyinosine 5'-phosphate => Deoxyinosine. 2'-Deoxyinosine 5'-phosphate + H2O <=> Deoxyinosine + Orthophosphate (R12958, EC 3.1.3.5). Catalysed by 5'-nucleotidase: CDCE8392_1589.
- Deoxyinosine <=> Hypoxanthine. Deoxyinosine + Orthophosphate <=> Hypoxanthine + 2-Deoxy-D-ribose 1-phosphate (R02748, EC 2.4.2.1). Catalysed by purine-nucleoside phosphorylase: deoD.
- IDP <=> ITP. ATP + IDP <=> ADP + ITP (R00722, EC 2.7.4.6). Catalysed by nucleoside-diphosphate kinase: ndk.
- dAMP <=> dADP. ATP + dAMP <=> ADP + dADP (R01547, EC 2.7.4.3). Catalysed by adenylate kinase: adk.
- dAMP => Deoxyadenosine. dAMP + H2O <=> Deoxyadenosine + Orthophosphate (R02088, EC 3.1.3.5). Catalysed by 5'-nucleotidase: CDCE8392_1589.
- Deoxyadenosine => Deoxyinosine. Deoxyadenosine + H2O <=> Deoxyinosine + Ammonia (R02556, EC 3.5.4.4). Catalysed by adenosine deaminase: CDCE8392_0586.
- Deoxyadenosine <=> Adenine. Deoxyadenosine + Orthophosphate <=> Adenine + 2-Deoxy-D-ribose 1-phosphate (R02557, EC 2.4.2.1). Catalysed by purine-nucleoside phosphorylase: deoD.

The pathway described above: Nucleotide metabolism - Corynebacterium diphtheriae CDCE 8392
KEGG pathway cdd01232
Class: Pathway map

Modules complete in this genome
- Adenine ribonucleotide biosynthesis, IMP => ADP,ATP (M00049)
- Guanine ribonucleotide biosynthesis, IMP => GDP,GTP (M00050)
- Deoxyribonucleotide biosynthesis, ADP/GDP/CDP/UDP => dATP/dGTP/dCTP/dUTP (M00053)
- Pyrimidine deoxyribonucleotide biosynthesis, UDP => dTTP (M00938)
